Biosynthesis of unsaturated fatty acids - Corynebacterium pseudotuberculosis 1/06-A
KEGG pathway cod01040
Organism: Corynebacterium pseudotuberculosis 1/06-A (Prokaryotes > Bacteria > Actinomycetota > Corynebacterium)
The steps and any description are KEGG's general ones. This genome's genes are matched to them by orthology.
Class: Metabolism > Lipid metabolism

## Reactions
* Palmitoyl-CoA => Hexadecanoic acid. Palmitoyl-CoA + H2O <=> CoA + Hexadecanoic acid (R01274, EC 3.1.2.20). Catalysed by acyl-CoA thioesterase II: tesB (Cp106_1159).
* Links Stearoyl-CoA and Oleoyl-CoA. Stearoyl-CoA + NADPH + H+ + Oxygen <=> Oleoyl-CoA + NADP+ + 2 H2O (R12048, EC 1.14.19.-). Catalysed by NADPH-dependent stearoyl-CoA 9-desaturase: desA3 (Cp106_0515); stearoyl-CoA 9-desaturase NADPH oxidoreductase: Cp106_0514.
